2702.333 (emmamglass/bacterialvaginosis_interactions): Phenylalanine, tyrosine and tryptophan biosynthesis
Organism: Gardnerella vaginalis
16 reactions and 14 genes.
The model file names no subsystems; reactions are grouped by the subsystem or pathway that their identifiers have in BiGG, VMH, KEGG or MetaCyc, so a group may be only a fragment of its pathway.
The model names genes by KEGG entries, such as gva:HMPREF0424_0380. These are probably homologs, not this organism's own genes.

1. ATP:shikimate 3-phosphotransferase, EC 2.7.1.71
   Shikimate + ATP <=> 3-phosphoshikimate + ADP + H+  (cytosol)
   Genes: gva:HMPREF0424_0380

2. 3-Phosphoshikimate 1-Carboxyvinyltransferase, EC 2.5.1.19
   Phosphoenolpyruvate + 3-phosphoshikimate => 5-O--1-Carboxyvinyl-3-phosphoshikimate + Phosphate  (cytosol)
   Genes: gva:HMPREF0424_0622

3. Chorismate Synthase, EC 4.2.3.5
   5-O--1-Carboxyvinyl-3-phosphoshikimate => Phosphate + Chorismate  (cytosol)
   Genes: gva:HMPREF0424_0379

4. Chorismate Mutase, EC 5.4.99.5
   Chorismate => Prephenate  (cytosol)
   Genes: gva:HMPREF0424_0113 or gva:HMPREF0424_0482

5. Prephenate Dehydratase, EC 4.2.1.51, 4.2.1.91
   Prephenate + H+ => H2O + CO2 + Phenylpyruvate  (cytosol)
   Genes: bbay:A4V04_08065 or gva:HMPREF0424_0482 or vfi:VF_1270

6. Prephenate Dehydrogenase, EC 1.3.1.12
   NAD + Prephenate => NADH + CO2 + p-hydroxyphenylpyruvate  (cytosol)
   Genes: gva:HMPREF0424_0483

7. Shikimate 5-Dehydrogenase, EC 1.1.1.25, 1.1.1.282
   NADP + Shikimate <=> 3-Dehydroshikimate + NADPH + H+  (cytosol)
   Genes: gva:HMPREF0424_0911 or ptp:RCA23_c30470

8. 3-DEHYDROQUINATE-DEHYDRATASE-RXN, EC 4.2.1.10
   5-Dehydroquinate <=> H2O + 3-Dehydroshikimate  (cytosol)
   Genes: gva:HMPREF0424_0381

9. Dahpsyn-Rxn.N, EC 2.5.1.54, 4.1.2.15
   D-Erythrose4-phosphate + H2O + Phosphoenolpyruvate => Phosphate + DAHP  (cytosol)
   Genes: gva:HMPREF0424_0218

10. 3-Dehydroquinate-Synthase-Rxn.D, EC 4.2.3.4
   DAHP => 5-Dehydroquinate + Phosphate  (cytosol)
   Genes: gva:HMPREF0424_0380

11. ANPRT, EC 2.4.2.18
   Anthranilate + PRPP => N-5-phosphoribosyl-anthranilate + PPi + H+  (cytosol)
   Genes: daa:AKL17_1428

12. N-(5-Phospho-beta-D-ribosyl)anthranilate ketol-isomerase, EC 5.3.1.24
   N-5-phosphoribosyl-anthranilate <=> 1-(2-carboxyphenylamino)-1-deoxyribulose 5-phosphate  (cytosol)

13. 1-(2-Carboxyphenylamino)-1-Deoxy-D-Ribulose-5-Phosphate Carboxy-Lyase(Cyclizing), EC 4.1.1.48
   1-(2-carboxyphenylamino)-1-deoxyribulose 5-phosphate + H+ => H2O + CO2 + Indoleglycerol phosphate  (cytosol)

14. (1S,2R)-1-C-(Indol-3-Yl)Glycerol 3-Phosphate D-Glyceraldehyde-3-Phosphate-Lyase, EC 4.1.2.8, 4.2.1.20
   Indoleglycerol phosphate <=> indol + Glyceraldehyde3-phosphate  (cytosol)
   Genes: gva:HMPREF0424_1349

15. L-Serine hydro-lyase (adding indoleglycerol-phosphate), EC 4.2.1.122, 4.2.1.20
   L-Serine + indol => L-Tryptophan + H2O  (cytosol)
   Genes: gva:HMPREF0424_1349

16. L-Arogenate hydro-lyase (decarboxylating), EC 4.2.1.51, 4.2.1.91
   Pretyrosine + H+ => H2O + CO2 + L-Phenylalanine  (cytosol)
   Genes: bbay:A4V04_08065 or gva:HMPREF0424_0482 or vfi:VF_1270

Genes: gva:HMPREF0424_0380, gva:HMPREF0424_0911, ptp:RCA23_c30470, gva:HMPREF0424_0381, gva:HMPREF0424_0218, gva:HMPREF0424_1349, gva:HMPREF0424_0622, daa:AKL17_1428, bbay:A4V04_08065, gva:HMPREF0424_0482, vfi:VF_1270, gva:HMPREF0424_0113, gva:HMPREF0424_0379, gva:HMPREF0424_0483